SRR9275004.asm1 (Gibbons-Lab/2021_microbiome_course_data): Tyrosine, Tryptophan, and Phenylalanine Metabolism
Organism: an organism or community that the file does not name
23 reactions and 25 genes.
The model file names no subsystems; reactions are grouped by the subsystem or pathway that their identifiers have in BiGG, VMH, KEGG or MetaCyc, so a group may be only a fragment of its pathway.

- H2O + 2 Phenylacetamide → Ammonium + Phenylacetic acid in the cytosol. Amidase (EC 3.5.1.11, 3.5.1.4), encoded by k141_46_37.
- D-Erythrose 4-phosphate + H2O + Phosphoenolpyruvate → 2-Dehydro-3-deoxy-D-arabino-heptonate 7-phosphate + Phosphate in the cytosol. 3-deoxy-D-arabino-heptulosonate 7-phosphate synthetase (EC 2.5.1.54), encoded by k141_63_12 or k141_63_13.
- 2-Dehydro-3-deoxy-D-arabino-heptonate 7-phosphate → 3-Dehydroquinate + Phosphate in the cytosol. 3-dehydroquinate synthase (EC 4.2.3.4), encoded by k141_66_59.
- 3-Dehydroquinate → 3-Dehydroshikimate + H2O in the cytosol. 3-dehydroquinate dehydratase, irreversible (EC 4.2.1.10), encoded by k141_64_6 or k141_66_59 or k141_66_60.
- 3-Dehydroshikimate + H+ + NADPH ⇌ NADP+ + Shikimate in the cytosol. Shikimate dehydrogenase (EC 1.1.1.25, 1.1.1.282), encoded by k141_19_59 or k141_66_59.
- ATP + Shikimate → ADP + H+ + Shikimate 5-phosphate in the cytosol. Shikimate kinase (EC 2.7.1.71), encoded by k141_66_59.
- Phosphoenolpyruvate + Shikimate 5-phosphate ⇌ 5-O-(1-Carboxyvinyl)-3-phosphoshikimate + Phosphate in the cytosol. 3-phosphoshikimate 1-carboxyvinyltransferase (EC 2.5.1.19), encoded by k141_28_16 or k141_66_59.
- 5-O-(1-Carboxyvinyl)-3-phosphoshikimate → Chorismate + Phosphate in the cytosol. Chorismate synthase (EC 4.2.3.5), encoded by k141_66_58.
- Chorismate + L-Glutamine → Anthranilate + L-Glutamate + H+ + Pyruvate in the cytosol. Anthranilate synthase (EC 4.1.3.27), encoded by k141_13_10 or k141_65_30 or (k141_13_10 and k141_65_30) or (k141_26_38 and k141_65_30).
- Anthranilate + 5-Phospho-alpha-D-ribose 1-diphosphate → Diphosphate + N-(5-Phospho-D-ribosyl)anthranilate in the cytosol. Anthranilate phosphoribosyltransferase (EC 2.4.2.18), encoded by k141_13_10 or k141_26_38 or k141_65_30.
- N-(5-Phospho-D-ribosyl)anthranilate → 1-(2-Carboxyphenylamino)-1-deoxy-D-ribulose 5-phosphate in the cytosol. Phosphoribosylanthranilate isomerase (irreversible) (EC 5.3.1.24), encoded by k141_26_152.
- 1-(2-Carboxyphenylamino)-1-deoxy-D-ribulose 5-phosphate + H+ → C'-(3-Indolyl)-glycerol 3-phosphate + CO2 + H2O in the cytosol. Indole-3-glycerol-phosphate synthase (EC 4.1.1.48), encoded by k141_13_10 or k141_53_14.
- C'-(3-Indolyl)-glycerol 3-phosphate + L-Serine → Glyceraldehyde 3-phosphate + H2O + L-Tryptophan in the cytosol. Tryptophan synthase (indoleglycerol phosphate) (EC 4.2.1.20), encoded by k141_53_13 or k141_53_14 or (k141_53_13 and k141_53_14).
- C'-(3-Indolyl)-glycerol 3-phosphate → Glyceraldehyde 3-phosphate + Indole in the cytosol. Tryptophan synthase (indoleglycerol phosphate) (EC 4.1.2.8, 4.2.1.20), encoded by k141_53_13 or k141_53_14 or (k141_53_13 and k141_53_14).
- Indole + L-Serine → H2O + L-Tryptophan in the cytosol. Tryptophan synthase (indole) (EC 4.2.1.122, 4.2.1.20), encoded by k141_53_14 or (k141_53_13 and k141_53_14).
- 2-Oxoglutarate + L-Phenylalanine ⇌ L-Glutamate + Phenylpyruvate in the cytosol. Phenylalanine transaminase (EC 2.6.1.1, 2.6.1.5, 2.6.1.57, 2.6.1.9), encoded by k141_14_30 or k141_19_51 or k141_29_74 or k141_46_16 or k141_49_25 or k141_64_40.
- 2-Oxoglutarate + L-Tyrosine ⇌ 3-(4-Hydroxyphenyl)pyruvate + L-Glutamate in the cytosol. Tyrosine transaminase (EC 2.6.1.1, 2.6.1.5, 2.6.1.57, 2.6.1.9), encoded by k141_14_30 or k141_19_51 or k141_46_16 or k141_49_25 or k141_64_40.
- 3-(4-Hydroxyphenyl)pyruvate + L-Glutamate → 2-Oxoglutarate + L-Tyrosine in the cytosol. Tyrosine transaminase  irreversible (EC 2.6.1.1, 2.6.1.5, 2.6.1.57, 2.6.1.9), encoded by k141_29_74 or k141_64_40.
- Chorismate → Prephenate in the cytosol. Chorismate mutase (EC 5.4.99.5), encoded by k141_33_55.
- NAD+ + Prephenate → 3-(4-Hydroxyphenyl)pyruvate + CO2 + NADH in the cytosol. Prephenate dehydrogenase (EC 1.3.1.12), encoded by k141_26_77 or k141_33_55.
- H+ + Prephenate → CO2 + H2O + Phenylpyruvate in the cytosol. Prephenate dehydratase (EC 4.2.1.51, 4.2.1.91), encoded by k141_26_78.
- H+ + Indolepyruvate ⇌ CO2 + Indole 3 acetaldehyde in the cytosol. Indole 3 pyruvate decarboxylase (EC 4.1.1.43, 4.1.1.74), no gene assigned.
- H2O + Indole 3 acetaldehyde + NADP+ → 2 H+ + Indole 3 acetate + NADPH in the cytosol. Aldehyde dehydrogenase  indole 3 acetaldehyde  NADP (EC 1.2.1.5), encoded by k141_28_168.